Transport, Outer Membrane in an organism or community that the file does not name
Subsystem of P3_G6 (Mvgnu/glyclact), a genome-scale metabolic model of an organism or community that the file does not name. It holds 86 reactions and 2 genes.
The model file names no subsystems; reactions are grouped by the subsystem or pathway that their identifiers have in BiGG, VMH, KEGG or MetaCyc, so a group may be only a fragment of its pathway.

1. 2-oxobutanoate transport via diffusion (extracellular to periplasm) (2OBUTtex)
   2-Oxobutanoate [extracellular space] ⇌ 2-Oxobutanoate [periplasm]
   Genes: ACHFPADA_03058

2. 3-methylbutanoic acid transport via diffusion (extracellular to periplasm) (3MBtex)
   3-Methylbutanoic acid [extracellular space] ⇌ 3-Methylbutanoic acid [periplasm]
   Genes: ACHFPADA_03058

3. 4-hydroxybenzaldehyde transport via diffusion (extracellular to periplasm) (4HBALDtex)
   4-Hydroxybenzaldehyde [extracellular space] ⇌ 4-Hydroxybenzaldehyde [periplasm]
   Genes: ACHFPADA_03058

4. 4-Hydroxybenzoate transport (extracellular) (4HBZtex)
   4-Hydroxybenzoate [extracellular space] ⇌ 4-Hydroxybenzoate [periplasm]
   Genes: ACHFPADA_03058

5. Arsenate transporter (extracellular to periplasm) (ASO4tex)
   Arsenate [extracellular space] ⇌ Arsenate [periplasm]
   Genes: ACHFPADA_03058

6. Butanol transport via diffusion (extracellular to periplasm) (BTOHtex)
   Butanol [extracellular space] ⇌ Butanol [periplasm]
   Genes: ACHFPADA_03058

7. Benzyl alcohol transport via diffusion (extraorganism to periplasm) (BZALCtex)
   Benzyl alcohol [periplasm] ⇌ Benzyl alcohol [extracellular space]
   Genes: ACHFPADA_03058

8. Benzaldehyde transport via diffusion (Extra-organism to periplasm) (BZALtex)
   Benzaldehyde [periplasm] ⇌ Benzaldehyde [extracellular space]
   Genes: ACHFPADA_03058

9. Benzoate transport via diffusion (extracellular to periplasm) (BZtex)
   Benzoate [extracellular space] ⇌ Benzoate [periplasm]
   Genes: ACHFPADA_03058

10. Chloramphenicol transport via TolC system (CMtpp)
   Chloramphenicol [periplasm] + H+ [periplasm] → Chloramphenicol [extracellular space] + H+ [cytosol]
   Genes: ACHFPADA_02193

11. Co transport via diffusion (extracellular to periplasm) (COt_1)
   Carbon monoxide [extracellular space] ⇌ Carbon monoxide [periplasm]
   Genes: none (spontaneous)

12. Cromate transport via diffusion (extracellular to periplasm) (CRO4tex)
   Chromate [extracellular space] ⇌ Chromate [periplasm]
   Genes: ACHFPADA_03058

13. Ferric-dicitrate transport via ton system (extracellular) (FE3DCITtonex)
   Fe(III)dicitrate [extracellular space] + H+ [periplasm] → Fe(III)dicitrate [periplasm] + H+ [cytosol]

14. Fe-enterobactin transport via ton system (extracellular) (FEENTERtonex)
   Fe-enterobactin [extracellular space] + H+ [periplasm] → Fe-enterobactin [periplasm] + H+ [cytosol]

15. Guanine transport via diffusion (extracellular to periplasm) (GUAtex)
   Guanine [extracellular space] ⇌ Guanine [periplasm]
   Genes: ACHFPADA_03058

16. Isobutyrate transport via diffusion (extracellular to periplasm) (IBTtex)
   Isobutyrate [extracellular space] ⇌ Isobutyrate [periplasm]
   Genes: ACHFPADA_03058

17. L-cysteate transport via ABC system  (extracellular to periplasm) (LCYSTtex)
   L-Cysteate [extracellular space] ⇌ L-Cysteate [periplasm]
   Genes: ACHFPADA_03058

18. Oxalate:Formate antiporter (extracellular to periplasm) (OXFOtex)
   Oxalate [extracellular space] ⇌ Oxalate [periplasm]
   Genes: ACHFPADA_03058

19. Pentanoate transport via diffusion (extracellular to periplasm) (PTAtex)
   Pentanoate [extracellular space] ⇌ Pentanoate [periplasm]
   Genes: ACHFPADA_03058

20. Salmochelin S4 Fe III transport via ton system extracellular (SALCHS4FEtonex)
   H+ [periplasm] + Salmochelin-S4-Fe-III [extracellular space] → H+ [cytosol] + Salmochelin-S4-Fe-III [periplasm]

21. Toluene  outer membrane porin transport (TOLtex)
   Toluene [extracellular space] ⇌ Toluene [periplasm]
   Genes: ACHFPADA_03058

22. Tetracycline transport via TolC system (TTRCYCtpp)
   H+ [periplasm] + Tetracycline [periplasm] → H+ [cytosol] + Tetracycline [extracellular space]
   Genes: ACHFPADA_02193

Boundary reactions, extracellular space, both ways: 2,5-diketo-D-gluconate; 3,4-Dihydroxybenzoate; 4 Oxopentanoate; N-Acetylneuraminate; Adenosine; L alaninylhistidine; L alaninylleucine; L alaninylthreonine; L alaninyltryptophan; Ampicillin; Biliverdin cytosol; L-Carnosine; Choline sulfate; Trans-Cinnamate; Deoxyadenosine; Deoxycytidine; D-Lysine; Dimethyl sulfone; Deoxyuridine; Gallic acid; L glycinylglutamine; L glycinylglutamate; Glycylglycine; L Glycinylmethionine; Glycylphenylalanine; L glycinylserine; Bicarbonate; L histidinylglycine; L histidinylhistidine; Inosine; Leucylleucine; 1-O-methyl-Beta-D-glucuronate; M-Xylene; Pentanesulfonate; P-methyltoluene; Uridine; Vanillin; Vanillate.

Boundary reactions, extracellular space, leaves the system: 6 acetylthiohexanoic acid; Hexadecanoate (n-C16:0); Heptanoate; Linoleic acid (all cis C18:2) n-6; Maltohexaose; Maltose; Nonanoate; Octadecanoate (n-C18:0); Octadecenoate (n-C18:1); 10 Phenyldecanoic acid; 7 Phenylheptanoic acid; 6 Phenylhexanoic acid; 9 Phenylnonanoic acid; 8 Phenyloctanoic acid; 5 phenylvaleric acid; Petroselaidic acid; 2 4 6 Trinitrotoluene; Tetradecanoate (n-C14:0); Vaccenic acid.

Boundary reactions, periplasm, both ways: Flavin adenine dinucleotide oxidized; FMN C17H19N4O9P; Indole 3 acetate; 3 Hydroxy 5 phenylpentanoic acic; 3 Hydroxy 7 phenylheptanoic acid; 3 Hydroxy 8 phenyloctanoic acid; 3 Hydroxy 4 acetylthiobutanoic acid.

Genes: ACHFPADA_03058, ACHFPADA_02193